Transport, Inner Membrane in an organism or community that the file does not name
Subsystem of bin77.mdl (vicru93/Community-scale-metabolic-modelling-in-AD), a genome-scale metabolic model of an organism or community that the file does not name. It holds 12 reactions and 76 genes.
The model file names no subsystems; reactions are grouped by the subsystem or pathway that their identifiers have in BiGG, VMH, KEGG or MetaCyc, so a group may be only a fragment of its pathway.

- H2O [cytosol] + ATP [cytosol] + Glycerol-3-phosphate [extracellular space] => ADP [cytosol] + Phosphate [cytosol] + H+ [cytosol] + Glycerol-3-phosphate [cytosol]. ATP phosphohydrolase (glycerol-3-phosphate-importing) (EC 3.6.3.20), encoded by bin77.fa_assembly.RAST.CDS.505_mRNA and bin77.fa_assembly.RAST.CDS.911 and bin77.fa_assembly.RAST.CDS.911_mRNA and bin77.fa_assembly.RAST.CDS.914_mRNA and bin77.fa_assembly.RAST.CDS.505 and bin77.fa_assembly.RAST.CDS.914.
- H2O [cytosol] + ATP [cytosol] + Spermidine [extracellular space] => ADP [cytosol] + Phosphate [cytosol] + H+ [cytosol] + Spermidine [cytosol]. spermidine transport via ABC system (EC 3.6.3.31), encoded by bin77.fa_assembly.RAST.CDS.1696_mRNA and bin77.fa_assembly.RAST.CDS.1622 and bin77.fa_assembly.RAST.CDS.1694 and bin77.fa_assembly.RAST.CDS.1694_mRNA and bin77.fa_assembly.RAST.CDS.1695 and bin77.fa_assembly.RAST.CDS.1619_mRNA and bin77.fa_assembly.RAST.CDS.1092_mRNA and bin77.fa_assembly.RAST.CDS.1621_mRNA and bin77.fa_assembly.RAST.CDS.1696 and bin77.fa_assembly.RAST.CDS.1620 and bin77.fa_assembly.RAST.CDS.1619 and bin77.fa_assembly.RAST.CDS.1693_mRNA and bin77.fa_assembly.RAST.CDS.1621 and bin77.fa_assembly.RAST.CDS.1693 and bin77.fa_assembly.RAST.CDS.1695_mRNA and bin77.fa_assembly.RAST.CDS.1622_mRNA and bin77.fa_assembly.RAST.CDS.1620_mRNA and bin77.fa_assembly.RAST.CDS.1092.
- Acetate [extracellular space] + H+ [extracellular space] <=> Acetate [cytosol] + H+ [cytosol]. acetate reversible transport via proton symport (EC 2.A.1.13.-), encoded by bin77.fa_assembly.RAST.CDS.87_mRNA and bin77.fa_assembly.RAST.CDS.87.
- H2O [cytosol] + ATP [cytosol] + D-Methionine [extracellular space] => ADP [cytosol] + Phosphate [cytosol] + H+ [cytosol] + D-Methionine [cytosol]. D-methionine transport via ABC system (EC 7.4.2.j), encoded by bin77.fa_assembly.RAST.CDS.2048 and bin77.fa_assembly.RAST.CDS.2048_mRNA and bin77.fa_assembly.RAST.CDS.2049_mRNA and bin77.fa_assembly.RAST.CDS.2049.
- H2O [cytosol] + ATP [cytosol] + Amylotriose [extracellular space] => ADP [cytosol] + Phosphate [cytosol] + H+ [cytosol] + Amylotriose [cytosol]. ATP phosphohydrolase (disaccharide-importing) (EC 3.6.3.18), encoded by bin77.fa_assembly.RAST.CDS.807 and bin77.fa_assembly.RAST.CDS.807_mRNA.
- H2O [cytosol] + ATP [cytosol] + Maltose [extracellular space] => ADP [cytosol] + Phosphate [cytosol] + H+ [cytosol] + Maltose [cytosol]. Maltose-ABC transport (EC 3.6.3.18, 3.6.3.19), encoded by (bin77.fa_assembly.RAST.CDS.807 and bin77.fa_assembly.RAST.CDS.807_mRNA) or (bin77.fa_assembly.RAST.CDS.251 and bin77.fa_assembly.RAST.CDS.252_mRNA and bin77.fa_assembly.RAST.CDS.806_mRNA and bin77.fa_assembly.RAST.CDS.252 and bin77.fa_assembly.RAST.CDS.806 and bin77.fa_assembly.RAST.CDS.251_mRNA) or (bin77.fa_assembly.RAST.CDS.613 and bin77.fa_assembly.RAST.CDS.612_mRNA and bin77.fa_assembly.RAST.CDS.1279 and bin77.fa_assembly.RAST.CDS.607 and bin77.fa_assembly.RAST.CDS.682 and bin77.fa_assembly.RAST.CDS.1614_mRNA and bin77.fa_assembly.RAST.CDS.985_mRNA and bin77.fa_assembly.RAST.CDS.912 and bin77.fa_assembly.RAST.CDS.612 and bin77.fa_assembly.RAST.CDS.510_mRNA and bin77.fa_assembly.RAST.CDS.1280 and bin77.fa_assembly.RAST.CDS.1614 and bin77.fa_assembly.RAST.CDS.336_mRNA and bin77.fa_assembly.RAST.CDS.985 and bin77.fa_assembly.RAST.CDS.1283 and bin77.fa_assembly.RAST.CDS.1279_mRNA and bin77.fa_assembly.RAST.CDS.607_mRNA and bin77.fa_assembly.RAST.CDS.336 and bin77.fa_assembly.RAST.CDS.408 and bin77.fa_assembly.RAST.CDS.510 and bin77.fa_assembly.RAST.CDS.682_mRNA and bin77.fa_assembly.RAST.CDS.912_mRNA and bin77.fa_assembly.RAST.CDS.678_mRNA and bin77.fa_assembly.RAST.CDS.408_mRNA and bin77.fa_assembly.RAST.CDS.678 and bin77.fa_assembly.RAST.CDS.1280_mRNA and bin77.fa_assembly.RAST.CDS.613_mRNA and bin77.fa_assembly.RAST.CDS.1283_mRNA).
- H2O [cytosol] + ATP [cytosol] + L-Valine [extracellular space] => ADP [cytosol] + Phosphate [cytosol] + H+ [cytosol] + L-Valine [cytosol]. nonpolar-amino-acid-transporting ATPase (EC 3.6.3.22), encoded by bin77.fa_assembly.RAST.CDS.758_mRNA and bin77.fa_assembly.RAST.CDS.762_mRNA and bin77.fa_assembly.RAST.CDS.758 and bin77.fa_assembly.RAST.CDS.761_mRNA and bin77.fa_assembly.RAST.CDS.759_mRNA and bin77.fa_assembly.RAST.CDS.760_mRNA and bin77.fa_assembly.RAST.CDS.759 and bin77.fa_assembly.RAST.CDS.761 and bin77.fa_assembly.RAST.CDS.762 and bin77.fa_assembly.RAST.CDS.760.
- H2O [cytosol] + ATP [cytosol] + Maltohexaose [extracellular space] => ADP [cytosol] + Phosphate [cytosol] + H+ [cytosol] + Maltohexaose [cytosol]. maltohexaose transport via ABC system (periplasm), encoded by bin77.fa_assembly.RAST.CDS.807 and bin77.fa_assembly.RAST.CDS.807_mRNA.
- Pyruvate [extracellular space] + H+ [extracellular space] <=> Pyruvate [cytosol] + H+ [cytosol]. pyruvate reversible transport via proton symport, no gene assigned.
- Formate [extracellular space] + H+ [extracellular space] <=> Formate [cytosol] + H+ [cytosol]. formate transport in via proton symport, no gene assigned.
- H2 [cytosol] <=> H2 [extracellular space]. hydrogen transport via diffusion (extracellular to periplasm), no gene assigned.
- L-Tryptophan [extracellular space] + H+ [extracellular space] => L-Tryptophan [cytosol] + H+ [cytosol]. L-tryptophan transport in via proton symport (EC 2.A.3.1.-), no gene assigned.